A KEGG organism pathway
Organism: Brucella abortus NCTC 10505 (Prokaryotes > Bacteria > Alphaproteobacteria > Brucella)
Derived from the reference map by orthology, which does not show that the pathway is active here.

Reaction sequence 1 (genes listed for only part of it):
1. UDP-N-acetyl-alpha-D-glucosamine => UDP-3-O-(3-hydroxytetradecanoyl)-N-acetylglucosamine. (3R)-3-Hydroxytetradecanoyl-[acyl-carrier protein] + UDP-N-acetyl-alpha-D-glucosamine <=> Acyl-carrier protein + UDP-3-O-(3-hydroxytetradecanoyl)-N-acetylglucosamine (R04567, EC 2.3.1.129). Catalysed by UDP-N-acetylglucosamine acyltransferase: lpxA (DO78_1060).
2. UDP-3-O-(3-hydroxytetradecanoyl)-N-acetylglucosamine => UDP-3-O-(3-hydroxytetradecanoyl)-D-glucosamine. UDP-3-O-(3-hydroxytetradecanoyl)-N-acetylglucosamine + H2O <=> UDP-3-O-(3-hydroxytetradecanoyl)-D-glucosamine + Acetate (R04587, EC 3.5.1.108). Catalysed by UDP-3-O-[3-hydroxymyristoyl] N-acetylglucosamine deacetylase: lpxC (DO78_1312).
3. UDP-3-O-(3-hydroxytetradecanoyl)-D-glucosamine => UDP-2,3-bis(3-hydroxytetradecanoyl)glucosamine. UDP-3-O-(3-hydroxytetradecanoyl)-D-glucosamine + (3R)-3-Hydroxytetradecanoyl-[acyl-carrier protein] <=> UDP-2,3-bis(3-hydroxytetradecanoyl)glucosamine + Acyl-carrier protein (R04550, EC 2.3.1.191). Catalysed by UDP-3-O-[3-hydroxymyristoyl] glucosamine N-acyltransferase: lpxD (DO78_1062).
4. UDP-2,3-bis(3-hydroxytetradecanoyl)glucosamine => Lipid X. UDP-2,3-bis(3-hydroxytetradecanoyl)glucosamine + H2O <=> UMP + Lipid X (R04549, EC 3.6.1.54). Catalysed by UDP-2,3-diacylglucosamine hydrolase: DO78_1059.
5. UDP-2,3-bis(3-hydroxytetradecanoyl)glucosamine + Lipid X => Lipid A disaccharide. UDP-2,3-bis(3-hydroxytetradecanoyl)glucosamine + Lipid X <=> UDP + Lipid A disaccharide (R04606, EC 2.4.1.182). Catalysed by lipid-A-disaccharide synthase: lpxB (DO78_1058).
6. Lipid A disaccharide => 2,3,2'3'-Tetrakis(3-hydroxytetradecanoyl)-D-glucosaminyl-1,6-beta-D-glucosamine 1,4'-bisphosphate. ATP + Lipid A disaccharide <=> ADP + 2,3,2'3'-Tetrakis(3-hydroxytetradecanoyl)-D-glucosaminyl-1,6-beta-D-glucosamine 1,4'-bisphosphate (R04657, EC 2.7.1.130). Catalysed by tetraacyldisaccharide 4'-kinase: lpxK (DO78_2128).
7. 2,3,2'3'-Tetrakis(3-hydroxytetradecanoyl)-D-glucosaminyl-1,6-beta-D-glucosamine 1,4'-bisphosphate => 3-Deoxy-D-manno-octulosonyl-lipid IV(A). 2,3,2'3'-Tetrakis(3-hydroxytetradecanoyl)-D-glucosaminyl-1,6-beta-D-glucosamine 1,4'-bisphosphate + CMP-3-deoxy-D-manno-octulosonate <=> 3-Deoxy-D-manno-octulosonyl-lipid IV(A) + CMP (R04658, EC 2.4.99.12). Catalysed by 3-deoxy-D-manno-octulosonic-acid transferase: DO78_2127.
8. 3-Deoxy-D-manno-octulosonyl-lipid IV(A) => KDO2-lipid IVA. 3-Deoxy-D-manno-octulosonyl-lipid IV(A) + CMP-3-deoxy-D-manno-octulosonate <=> KDO2-lipid IVA + CMP (R05074, EC 2.4.99.13). Catalysed by 3-deoxy-D-manno-octulosonic-acid transferase: DO78_2127.
9. KDO2-lipid IVA => Lauroyl-KDO2-lipid IV(A). Dodecanoyl-[acyl-carrier protein] + KDO2-lipid IVA <=> Lauroyl-KDO2-lipid IV(A) + Acyl-carrier protein (R05146, EC 2.3.1.241). Catalysed by Kdo2-lipid IVA lauroyltransferase/acyltransferase: DO78_768.
10. Lauroyl-KDO2-lipid IV(A) => KDO2-lipid A. Reaction R05075. No gene is listed for this step.

Further reactions:
  1-Dephospho-KDO2-lipid A => 1-PEtN-KDO2-lipid A. Phosphatidylethanolamine + 1-Dephospho-KDO2-lipid A <=> Diacylglycerol + 1-PEtN-KDO2-lipid A (R12202, EC 2.7.8.43). Catalysed by lipid A ethanolaminephosphotransferase: DO78_1790, DO78_1791.
  KDO2-lipid A => KDO2-lipid A 1-(2-aminoethyl diphosphate). Phosphatidylethanolamine + KDO2-lipid A <=> Diacylglycerol + KDO2-lipid A 1-(2-aminoethyl diphosphate) (R11555, EC 2.7.8.43). Catalysed by lipid A ethanolaminephosphotransferase: DO78_1790, DO78_1791.
  KDO2-lipid A 1-(2-aminoethyl diphosphate) => KDO2-lipid A 1,4'-bis(2-aminoethyl diphosphate). Phosphatidylethanolamine + KDO2-lipid A 1-(2-aminoethyl diphosphate) <=> Diacylglycerol + KDO2-lipid A 1,4'-bis(2-aminoethyl diphosphate) (R11557, EC 2.7.8.43). Catalysed by lipid A ethanolaminephosphotransferase: DO78_1790, DO78_1791.
  D-Arabinose 5-phosphate => 3-Deoxy-D-manno-octulosonate 8-phosphate. 3-Deoxy-D-manno-octulosonate 8-phosphate + Orthophosphate <=> Phosphoenolpyruvate + D-Arabinose 5-phosphate + H2O (R03254, EC 2.5.1.55). Catalysed by 2-dehydro-3-deoxyphosphooctonate aldolase (KDO 8-P synthase): kdsA (DO78_1044).
  3-Deoxy-D-manno-octulosonate => CMP-3-deoxy-D-manno-octulosonate. CTP + 3-Deoxy-D-manno-octulosonate <=> Diphosphate + CMP-3-deoxy-D-manno-octulosonate (R03351, EC 2.7.7.38). Catalysed by 3-deoxy-manno-octulosonate cytidylyltransferase (CMP-KDO synthetase): kdsB (DO78_2056).
  Octadecanoyl-[acyl-carrier protein] + H. pylori KDO2-lipid IVA <=> Stearoyl-KDO2-lipid IVA + Acyl-carrier protein (R12193, EC 2.3.1.-). Catalysed by Kdo2-lipid IVA lauroyltransferase/acyltransferase: DO78_768.
  D-Arabinose 5-phosphate <=> D-Ribulose 5-phosphate (R01530, EC 5.3.1.13). Catalysed by arabinose-5-phosphate isomerase: DO78_3096.
  3-Deoxy-D-manno-octulosonyl-lipid IV(A) + CMP-3-deoxy-D-manno-octulosonate <=> Di[3-deoxy-D-manno-octulosonyl]-lipid IV(A) + CMP (R06285, EC 2.4.99.13). Catalysed by 3-deoxy-D-manno-octulosonic-acid transferase: DO78_2127.

This pathway is Lipopolysaccharide biosynthesis - Brucella abortus NCTC 10505.
KEGG pathway babc00540
Class: Metabolism > Glycan biosynthesis and metabolism

Lipopolysaccharide (LPS) is the major component of the outer membrane of Gram-negative bacteria consisting of three domains: a hydrophobic anchor called lipid A, a non-repeating core oligosaccharide (OS) and a repetitive glycan polymer called O-antigen or O-polysaccharide (O-PS). The enzymes for the biosynthesis of lipid A are well conserved among Gram-negative bacterial species. The core OS connecting lipid A with O-antigen is divided into inner and outer parts. Five core types, K-12 and R1-R4, are identified in Escherichia coli, with the common inner part composed of Kdo (ketodeoxyoctulosonic acid) and Hep (heptose) residues and the outer part made of various sugar residues. O-antigen is the most variable part used for serotyping of pathogenic Escherichia coli, where about 170 types are known. All three domains are involved in toxicity, pathogenicity, antimicrobial resistance and other activities.
